One carbon pool by folate in Listeria monocytogenes serotype 1/2a str. 99-6370
Subsystem of 1196179.3 (emmamglass/PATHGENN), a genome-scale metabolic model of Listeria monocytogenes serotype 1/2a str. 99-6370. It holds 15 reactions and 14 genes.
The model file names no subsystems; reactions are grouped by the subsystem or pathway that their identifiers have in BiGG, VMH, KEGG or MetaCyc, so a group may be only a fragment of its pathway.
Identifiers like lmo:lmo1336 are KEGG genes, often of other species, which seem to stand in for this genome's matching genes.

1. 5-Formyltetrahydrofolate Cyclo-Ligase, EC 6.3.3.2
   5-Formyltetrahydrofolate + ATP => 5-10-Methenyltetrahydrofolate + ADP + Phosphate  (cytosol)
   Genes: lmo:lmo1336 or rum:CK1_06990 or lki:LKI_09915

2. Methenyltetrahydrofolate Cyclohydrolase, EC 3.5.4.9
   10-Formyltetrahydrofolate + H+ <=> H2O + 5-10-Methenyltetrahydrofolate  (cytosol)
   Genes: pbk:Back11_04660 or lmo:lmo1360

3. Methylenetetrahydrofolate Dehydrogenase (Nadp+), EC 1.5.1.5
   NADPH + 5-10-Methenyltetrahydrofolate <=> NADP + 5-10-Methylenetetrahydrofolate  (cytosol)
   Genes: pbk:Back11_04660 or lmo:lmo1360

4. 5-Methyltetrahydrofolate:Nad+ Oxidoreductase, EC 1.5.1.20
   NADH + H+ + 5-10-Methylenetetrahydrofolate <=> 5-Methyltetrahydrofolate + NAD  (cytosol)
   Genes: bbar:RHAL1_02630

5. 5,10-methylenetetrahydrofolate reductase (FADH)-(NADP), EC 1.5.1.20
   NADPH + H+ + 5-10-Methylenetetrahydrofolate <=> NADP + 5-Methyltetrahydrofolate  (cytosol)
   Genes: bbar:RHAL1_02630

6. N2-Formyl-N1-(5-phospho-D-ribosyl)glycinamide formyltransferase, EC 2.1.2.2
   2 H+ + Tetrahydrofolate + N-Formyl-GAR <=> H2O + 5-10-Methenyltetrahydrofolate + GAR  (cytosol)
   Genes: lmo:lmo1766

7. RXN-6321, EC 2.1.2.10
   H+ + 5-Formyltetrahydrofolate => H2O + 5-10-Methenyltetrahydrofolate  (cytosol)
   Genes: lmt:LMRG_00798

8. 10-Formyltetrahydrofolate:L-methionyl-tRNA N-formyltransferase, EC 2.1.2.9
   L-Methionyl-tRNA + 10-Formyltetrahydrofolate <=> N-Formylmethionyl-tRNA + H+ + Tetrahydrofolate  (cytosol)
   Genes: eat:EAT1b_2867 or lmn:LM5578_2025

9. 5,6,7,8-Tetrahydrofolate:Nadp+ Oxidoreductase, EC 1.5.1.3
   Folate + 2 NADPH + 2 H+ <=> 2 NADP + Tetrahydrofolate  (cytosol)
   Genes: lmn:LM5578_2075 or tpt:Tpet_1150

10. 5,6,7,8-tetrahydrofolate:NADP+ oxidoreductase, EC 1.5.1.3
   NADP + Tetrahydrofolate <=> NADPH + H+ + Dihydrofolate  (cytosol)
   Genes: lmn:LM5578_2075 or tpt:Tpet_1150

11. Dihydrofolate:NAD+ oxidoreductase, EC 1.5.1.3
   NAD + Dihydrofolate <=> NADH + H+ + Folate  (cytosol)
   Genes: lmn:LM5578_2075 or tpt:Tpet_1150

12. 5,6,7,8-Tetrahydrofolate:NAD+ oxidoreductase, EC 1.5.1.3
   2 NAD + Tetrahydrofolate <=> 2 NADH + 2 H+ + Folate  (cytosol)
   Genes: lmn:LM5578_2075 or tpt:Tpet_1150

13. Dihydrofolate:NADP+ oxidoreductase, EC 1.5.1.3
   NADP + Dihydrofolate <=> NADPH + H+ + Folate  (cytosol)
   Genes: lmn:LM5578_2075 or tpt:Tpet_1150

14. 5,6,7,8-Tetrahydrofolate:NAD+ oxidoreductase, EC 1.5.1.3
   NADH + H+ + Dihydrofolate <=> NAD + Tetrahydrofolate  (cytosol)
   Genes: lmn:LM5578_2075 or tpt:Tpet_1150

15. Formate--Tetrahydrofolate Ligase, EC 6.3.4.3
   ATP + Formate + Tetrahydrofolate <=> ADP + Phosphate + 10-Formyltetrahydrofolate  (cytosol)
   Genes: lmn:LM5578_2078 or asac:ATHSA_0965

Genes: lmo:lmo1336, rum:CK1_06990, lki:LKI_09915, pbk:Back11_04660, lmo:lmo1360, bbar:RHAL1_02630, eat:EAT1b_2867, lmn:LM5578_2025, lmn:LM5578_2075, tpt:Tpet_1150, lmt:LMRG_00798, lmn:LM5578_2078, asac:ATHSA_0965, lmo:lmo1766